Citric acid cycle in Cutibacterium acnes HL043PA1
Subsystem of AGORA2 Cutibacterium acnes HL043PA1, a genome-scale metabolic model of Cutibacterium acnes HL043PA1, version 2.01. It holds 21 reactions and 25 genes.

1. aconitase (half-reaction A, Citrate hydro-lyase) (ACONTa), EC 4.2.1.3
   Citrate <=> cis-Aconitate + H2O  (cytosol)
   Genes: (WP_002517957.1 or HMPREF9570_RS07325) and unknown gene

2. aconitase (half-reaction B, Isocitrate hydro-lyase) (ACONTb), EC 4.2.1.3
   cis-Aconitate + H2O <=> Isocitrate  (cytosol)
   Genes: (WP_002517957.1 or HMPREF9570_RS07325) and unknown gene

3. Isocitrate Dehydrogenase (NADP) (ICDHy), EC 1.1.1.42
   Isocitrate + NADP+ => 2-Oxoglutarate + CO2 + NADPH  (cytosol)
   Genes: 765072.3.2113_10.peg or 765072.3.2113_10.peg

4. 2-oxoglutarate synthase (rev) (OOR2r), EC 1.2.7.3
   CO2 + Reduced ferredoxin + Succinyl-CoA <=> 2-Oxoglutarate + CoA + Oxidized ferredoxin + H+  (cytosol)
   Genes: 765072.3.1647_15.peg or 765072.3.1648_14.peg

5. 2-oxoglutarate dehydrogenase (r0163c), EC 1.2.4.2
   2-Oxoglutarate + H+ + Thiamine diphosphate => 3-Carboxy-1-hydroxypropyl-ThPP + CO2  (cytosol)
   Genes: 765072.3.1111_11.peg

6. 3-Carboxy-1-hydroxypropyl-ThPP:lipoamide (3CARLPDH), EC 1.2.4.2
   3-Carboxy-1-hydroxypropyl-ThPP + lipoamide <=> S-Succinyldihydrolipoamide + Thiamine diphosphate  (cytosol)
   Genes: 765072.3.1111_11.peg

7. Oxaloacetate synthase, reversible (OAASr), EC 2.3.3.1, 2.3.3.3, 4.1.3.7
   Citrate + CoA + H+ <=> Acetyl-CoA + H2O + Oxaloacetate  (cytosol)
   Genes: 765072.3.1157.peg or 765072.3.1926.peg

8. Malate Dehydrogenase (MDH), EC 1.1.1.299, 1.1.1.37
   L-malate + NAD+ <=> H+ + NADH + Oxaloacetate  (cytosol)
   Genes: 765072.3.2109_38.peg

9. ITP oxaloacetate carboxy lyase adding ITP phosphoenolpyruvate forming, irreversible (OAACLi)
   ITP(3-) + Oxaloacetate => CO2 + IDP(3-) + Phosphoenolpyruvate  (cytosol)
   Genes: HMPREF9570_RS06670

10. phosphoenolpyruvate carboxykinase (PPCKr), EC 4.1.1.49
   ATP + Oxaloacetate <=> ADP + CO2 + Phosphoenolpyruvate  (cytosol)

11. succinate dehyrdogenase (SUCD4), EC 1.3.99.1
   FADH2 + Ubiquinone-8 <=> FAD + Ubiquinol-8  (cytosol)
   Genes: (HMPREF9570_RS07870 or HMPREF9570_RS02575) and (HMPREF9570_RS02580 or HMPREF9570_RS07875)

12. fumarate reductase (FRD2), EC 1.3.99.1
   Fumarate + Menaquinol 8 => Menaquinone 8 + Succinate  (cytosol)
   Genes: 765072.3.1909_22.peg or 765072.3.1910_23.peg or 765072.3.794_22.peg or 765072.3.795_23.peg

13. succinate dehydrogenase (irreversible) (menaquinone8) (SUCDimq)
   Menaquinone 8 + Succinate => Fumarate + Menaquinol 8  (cytosol)
   Genes: 765072.3.1908_30.peg or 765072.3.793_30.peg

14. fumarate reductase (FRD3), EC 1.3.99.1
   2-Demethylmenaquinol 8 + Fumarate => 2-Demethylmenaquinone 8 + Succinate  (cytosol)
   Genes: 765072.3.1909_22.peg or 765072.3.1910_23.peg or 765072.3.794_22.peg or 765072.3.795_23.peg

15. succinate dehydrogenase (SUCD1i)
   FAD + Succinate => FADH2 + Fumarate  (cytosol)

16. fumarate reductase (FRD7), EC 1.3.99.1
   Fumarate + Ubiquinol-8 => Ubiquinone-8 + Succinate  (cytosol)

17. succinate dehydrogenase (irreversible) (SUCDi), EC 1.3.5.2
   Ubiquinone-8 + Succinate => Fumarate + Ubiquinol-8  (cytosol)
   Genes: 765072.3.1908_30.peg or 765072.3.793_30.peg

18. Fumarase (FUM), EC 4.2.1.2
   Fumarate + H2O <=> L-malate  (cytosol)
   Genes: 765072.3.305_36.peg

19. malic enzyme (NAD) (ME1), EC 1.1.1.38
   L-malate + NAD+ => CO2 + NADH + Pyruvate  (cytosol)
   Genes: HMPREF9570_RS08175 or HMPREF9570_RS04945

20. succinyl-CoA synthetase (ADP-forming) (SUCOAS), EC 6.2.1.5
   ATP + CoA + Succinate <=> ADP + phosphate + Succinyl-CoA  (cytosol)
   Genes: 765072.3.2093_21.peg or 765072.3.2094_20.peg

21. succinyl-CoA:enzyme N6-(dihydrolipoyl)lysine S-succinyltransferase, irreversible (r0556ci)
   dihydrolipoamide + Succinyl-CoA => S-Succinyldihydrolipoamide + CoA  (cytosol)
   Genes: 765072.3.1111_11.peg

Genes: 765072.3.1111_11.peg, WP_002517957.1, HMPREF9570_RS07325, 765072.3.1909_22.peg, 765072.3.1910_23.peg, 765072.3.794_22.peg, 765072.3.795_23.peg, 765072.3.305_36.peg, 765072.3.2113_10.peg, 765072.3.2109_38.peg, HMPREF9570_RS08175, HMPREF9570_RS04945, HMPREF9570_RS06670, 765072.3.1157.peg, 765072.3.1926.peg, 765072.3.1647_15.peg, 765072.3.1648_14.peg, HMPREF9570_RS07870, HMPREF9570_RS02575, HMPREF9570_RS02580, HMPREF9570_RS07875, 765072.3.1908_30.peg, 765072.3.793_30.peg, 765072.3.2093_21.peg, 765072.3.2094_20.peg